Amino acids and related molecules in an organism or community that the file does not name
Subsystem of NT5072 (franciscozorrilla/melanie_screen_GEMs), a genome-scale metabolic model of an organism or community that the file does not name. It holds 7 reactions and 6 genes.
The model file names no subsystems; reactions are grouped by the subsystem or pathway that their identifiers have in BiGG, VMH, KEGG or MetaCyc, so a group may be only a fragment of its pathway.

1. Tetrahydrodipicolinate acetyltransferase (APATi), EC 2.3.1.-, 2.3.1.89
   Acetyl-CoA + H2O + 2,3,4,5-Tetrahydrodipicolinate -> CoA + N Acetyl L 2 amino 6 oxopimelate  (cytosol)
   Genes: NZ_JVGP01000003_1_10

2. Acetyl L L diaminopimelate aminotransferase (APTA1i)
   L-Glutamate + N Acetyl L 2 amino 6 oxopimelate -> 2-Oxoglutarate + N6 Acetyl LL 2 6 diaminopimelate  (cytosol)
   Genes: NZ_JVGP01000035_1_8

3. N6 acetyl LL 2 6 diaminoheptanedioate amidohydrolase (ADPDA)
   H2O + N6 Acetyl LL 2 6 diaminopimelate <-> LL-2,6-Diaminoheptanedioate + Acetate  (cytosol)
   Genes: NZ_JVGP01000003_1_9

4. Imidazolonepropionase (IZPN_1), EC 3.5.2, 3.5.2.7
   H2O + 4-Imidazolone-5-propanoate -> N-Formimidoyl-L-glutamate  (cytosol)
   Genes: NZ_JVGP01000008_1_84

5. O succinylhomoserine lyase  methanethiol (SHSL3), EC 4.2.99.9
   O-Succinyl-L-homoserine + Methanethiol -> H+ + L-Methionine + Succinate  (cytosol)
   Genes: NZ_JVGP01000033_1_137

6. L methionine R oxide  H2O2 (METSR_R2)
   Hydrogen peroxide + L-Methionine -> H2O + L methionine R oxide  (cytosol)
   Genes: NZ_JVGP01000008_1_23

7. L methionine R oxide reductase  trdrd (METSR_R1)
   Reduced thioredoxin + L methionine R oxide -> H2O + L-Methionine + Oxidized thioredoxin  (cytosol)
   Genes: NZ_JVGP01000008_1_23